Transport in an organism or community that the file does not name (part 74 of 103)
Subsystem of pcSecKmarx (edkerk/pcSecYeastSpecies), a genome-scale metabolic model of an organism or community that the file does not name. It holds 21455 reactions and 269 genes.
The model file names no subsystems; reactions are grouped by the subsystem or pathway that their identifiers have in BiGG, VMH, KEGG or MetaCyc, so a group may be only a fragment of its pathway.

reaction | equation | compartment | EC | gene rule | PMID
KLMA 40448 mature GLER COPI uncoating and fission Rer1p Ret2p Cop1p Sec27p Sec21p Bet1p | KLMA 40448 mature COPI G1 [cytoplasm] → KLMA_40448_mature [endoplasmic reticulum] | several | - | - | -
KLMA_40481 Signal peptidase | H2O [cytoplasm] + KLMA 40481 translocate 3 [cytoplasm] → KLMA_40481 [endoplasmic reticulum] + KLMA_40481_sp [endoplasmic reticulum] | several | - | - | -
KLMA_40481_OG_EROG_Pmt2p_Pmt5p_Pmt1p_Pmt6p_Pmt4p_Pmt3p_complex ER O-glycosylation | dolichyl D-mannosyl phosphate [endoplasmic reticulum] + KLMA_40481 [endoplasmic reticulum] → dolichyl phosphate[endoplasmic reticulum] + KLMA_40481_OG_M1 [endoplasmic reticulum] | several | - | - | -
KLMA_40481_OG_M1_ERNG_NG_OSTC_complex ER N-glycosylation | 4 Glucose(3)Mannose(9)GlucoseNAc(2)-PP-dolichol [endoplasmic reticulum] + KLMA_40481_OG_M1 [endoplasmic reticulum] → 4 dolichyl phosphate[endoplasmic reticulum] + KLMA_40481_OG_M1_G3M9 [endoplasmic reticulum] | several | - | - | -
KLMA_40481_export sp to cytosol | KLMA_40481_sp [endoplasmic reticulum] → KLMA 40481 sp [cytoplasm] | several | - | - | -
KLMA_40481_OG_M1_M9_Survaliancecplx formation of misfoled protein_Yos9p_Hrd1p_Hrd3p | 8 Ubiquitin for Transfer [cytoplasm] + KLMA_40481_OG_M1_M9_misf_G5 [endoplasmic reticulum] → 8 Ubiquitin [cytoplasm] + KLMA 40481 OG M1 M9 misf G6 [cytoplasm] | several | - | - | -
KLMA 40481 OG M1 M9 ERAD sec Dsk2p Rad23p Png1p Uba1p complex | KLMA 40481 OG M1 M9 misf G6 [cytoplasm] → 8 N-acetyl-alpha-D-glucosamine 1-phosphate [cytoplasm] + 29 D-mannose [endoplasmic reticulum] + KLMA 40481 misfolding [cytoplasm] | several | - | - | -
KLMA 40481 OG M1 M8 GNG G4 GOG G2 mature GLER COPI formation Arf1p Gea1p Gea2p Rer1p Erd2p Cop1p Sec26p Sec27p Sec21p Ret2p Sec28p Ret3p | 2 H2O [cytoplasm] + 2 GTP [cytoplasm] + KLMA 40481 OG M1 M8 GNG G4 GOG G2 mature[Golgi] [Golgi] → 2 H+ [cytoplasm] + 2 phosphate [cytoplasm] + 2 GDP [cytoplasm] + KLMA 40481 OG M1 M8 GNG G4 GOG G2 mature COPI G1 [cytoplasm] | several | - | - | -
KLMA 40481 OG M1 M8 GNG G4 GOG G2 mature GLER COPI uncoating and fission Rer1p Ret2p Cop1p Sec27p Sec21p Bet1p | KLMA 40481 OG M1 M8 GNG G4 GOG G2 mature COPI G1 [cytoplasm] → KLMA_40481_mature [endoplasmic reticulum] | several | - | - | -
KLMA_40599 Signal peptidase | H2O [cytoplasm] + KLMA 40599 translocate 3 [cytoplasm] → KLMA_40599 [endoplasmic reticulum] + KLMA_40599_sp [endoplasmic reticulum] | several | - | - | -
KLMA_40599_ERNG_NG_OSTC_complex ER N-glycosylation | 2 Glucose(3)Mannose(9)GlucoseNAc(2)-PP-dolichol [endoplasmic reticulum] + KLMA_40599 [endoplasmic reticulum] → 2 dolichyl phosphate[endoplasmic reticulum] + KLMA_40599_G3M9 [endoplasmic reticulum] | several | - | - | -
KLMA_40599_export sp to cytosol | KLMA_40599_sp [endoplasmic reticulum] → KLMA 40599 sp [cytoplasm] | several | - | - | -
KLMA 40599 M9 ERADM sec Sbh1p Sss1p Ssh1p Cdc48p Ubx2p Ufd1p Npl4p complex | 8 Ubiquitin for Transfer [cytoplasm] + KLMA_40599_M9_misf_G5 [endoplasmic reticulum] → 8 Ubiquitin [cytoplasm] + KLMA 40599 M9 misf G6 [cytoplasm] | several | - | - | -
KLMA 40599 M9 ERAD sec Dsk2p Rad23p Png1p Uba1p complex | KLMA 40599 M9 misf G6 [cytoplasm] → 4 N-acetyl-alpha-D-glucosamine 1-phosphate [cytoplasm] + 14 D-mannose [endoplasmic reticulum] + KLMA 40599 misfolding [cytoplasm] | several | - | - | -
KLMA 40599 M8 GNG G4 mature GLER COPI formation Arf1p Gea1p Gea2p Rer1p Erd2p Cop1p Sec26p Sec27p Sec21p Ret2p Sec28p Ret3p | 2 H2O [cytoplasm] + 2 GTP [cytoplasm] + KLMA 40599 M8 GNG G4 mature[Golgi] [Golgi] → 2 H+ [cytoplasm] + 2 phosphate [cytoplasm] + 2 GDP [cytoplasm] + KLMA 40599 M8 GNG G4 mature COPI G1 [cytoplasm] | several | - | - | -
KLMA 40599 M8 GNG G4 mature GLER COPI uncoating and fission Rer1p Ret2p Cop1p Sec27p Sec21p Bet1p | KLMA 40599 M8 GNG G4 mature COPI G1 [cytoplasm] → KLMA_40599_mature [endoplasmic reticulum] | several | - | - | -
KLMA_40599_M8_GNG_G4_mature_GLER3_final demand | KLMA_40599_mature [endoplasmic reticulum] → KLMA_40599_folding [endoplasmic reticulum membrane] | several | - | - | -
KLMA_40601_Post_translation_PSTA_sec_BIP_NEFS_complex | 16 ATP [cytoplasm] + 16 H2O [cytoplasm] + KLMA 40601 translocate 3 [cytoplasm] → 16 H+ [cytoplasm] + 16 ADP [cytoplasm] + 16 phosphate [cytoplasm] + KLMA_40601 [endoplasmic reticulum] | several | - | - | -
KLMA_40601_Survaliancecplx formation of misfoled protein_Yos9p_Hrd1p_Hrd3p | 8 Ubiquitin for Transfer [cytoplasm] + KLMA_40601_misf_G5 [endoplasmic reticulum] → 8 Ubiquitin [cytoplasm] + KLMA 40601 misf G6 [cytoplasm] | several | - | - | -
KLMA 40601 mature GLER COPI formation Arf1p Gea1p Gea2p Rer1p Erd2p Cop1p Sec26p Sec27p Sec21p Ret2p Sec28p Ret3p | 2 H2O [cytoplasm] + 2 GTP [cytoplasm] + KLMA 40601 mature[Golgi] [Golgi] → 2 H+ [cytoplasm] + 2 phosphate [cytoplasm] + 2 GDP [cytoplasm] + KLMA 40601 mature COPI G1 [cytoplasm] | several | - | - | -
KLMA 40601 mature GLER COPI uncoating and fission Rer1p Ret2p Cop1p Sec27p Sec21p Bet1p | KLMA 40601 mature COPI G1 [cytoplasm] → KLMA_40601_mature [endoplasmic reticulum] | several | - | - | -
KLMA_40604 Signal peptidase | H2O [cytoplasm] + KLMA 40604 translocate 3 [cytoplasm] → KLMA_40604 [endoplasmic reticulum] + KLMA_40604_sp [endoplasmic reticulum] | several | - | - | -
KLMA_40604_export sp to cytosol | KLMA_40604_sp [endoplasmic reticulum] → KLMA 40604 sp [cytoplasm] | several | - | - | -
KLMA_40604_Survaliancecplx formation of misfoled protein_Yos9p_Hrd1p_Hrd3p | 8 Ubiquitin for Transfer [cytoplasm] + KLMA_40604_misf_G5 [endoplasmic reticulum] → 8 Ubiquitin [cytoplasm] + KLMA 40604 misf G6 [cytoplasm] | several | - | - | -
KLMA 40604 mature LDSV Arf1p Sec3p Sec5p Sec6p Sec8p Sec10p Sec15p Exo70p Exo84p Sec4p Chc1p Clc1p | H2O [cytoplasm] + GTP [cytoplasm] + KLMA 40604 mature[Golgi] [Golgi] → H+ [cytoplasm] + phosphate [cytoplasm] + GDP [cytoplasm] + KLMA_40604_folding [cell envelope] | several | - | - | -
sec_Sec12p_Sar1p_Sec23p_Sec24p_Erv29p_Bet1p_Bos1p_complex_formation | KLMA 40556 folding [cytoplasm] + KLMA 80155 folding [cytoplasm] + KLMA_50394_folding [cell envelope] + KLMA_70031_folding[Golgi membrane] [Golgi membrane] + KLMA 20498 folding [cytoplasm] + KLMA_40604_folding [cell envelope] → sec_Sec12p_Sar1p_Sec23p_Sec24p_Erv29p_Bet1p_Bos1p_complex [endoplasmic reticulum membrane] | several | - | - | -
KLMA_50145 Signal peptidase | H2O [cytoplasm] + KLMA 50145 translocate 3 [cytoplasm] → KLMA_50145 [endoplasmic reticulum] + KLMA_50145_sp [endoplasmic reticulum] | several | - | - | -
KLMA_50145_ERNG_NG_OSTC_complex ER N-glycosylation | Glucose(3)Mannose(9)GlucoseNAc(2)-PP-dolichol [endoplasmic reticulum] + KLMA_50145 [endoplasmic reticulum] → dolichyl phosphate[endoplasmic reticulum] + KLMA_50145_G3M9 [endoplasmic reticulum] | several | - | - | -
KLMA_50145_export sp to cytosol | KLMA_50145_sp [endoplasmic reticulum] → KLMA 50145 sp [cytoplasm] | several | - | - | -
KLMA 50145 M9 ERADM sec Sbh1p Sss1p Ssh1p Cdc48p Ubx2p Ufd1p Npl4p complex | 8 Ubiquitin for Transfer [cytoplasm] + KLMA_50145_M9_misf_G5 [endoplasmic reticulum] → 8 Ubiquitin [cytoplasm] + KLMA 50145 M9 misf G6 [cytoplasm] | several | - | - | -
KLMA 50145 M9 ERAD sec Dsk2p Rad23p Png1p Uba1p complex | KLMA 50145 M9 misf G6 [cytoplasm] → 2 N-acetyl-alpha-D-glucosamine 1-phosphate [cytoplasm] + 7 D-mannose [endoplasmic reticulum] + KLMA 50145 misfolding [cytoplasm] | several | - | - | -
KLMA 50145 M8 GNG G4 mature GLER COPI formation Arf1p Gea1p Gea2p Rer1p Erd2p Cop1p Sec26p Sec27p Sec21p Ret2p Sec28p Ret3p | 2 H2O [cytoplasm] + 2 GTP [cytoplasm] + KLMA 50145 M8 GNG G4 mature[Golgi] [Golgi] → 2 H+ [cytoplasm] + 2 phosphate [cytoplasm] + 2 GDP [cytoplasm] + KLMA 50145 M8 GNG G4 mature COPI G1 [cytoplasm] | several | - | - | -
KLMA 50145 M8 GNG G4 mature GLER COPI uncoating and fission Rer1p Ret2p Cop1p Sec27p Sec21p Bet1p | KLMA 50145 M8 GNG G4 mature COPI G1 [cytoplasm] → KLMA_50145_mature [endoplasmic reticulum] | several | - | - | -
KLMA_50145_M8_GNG_G4_mature_GLER3_final demand | KLMA_50145_mature [endoplasmic reticulum] → KLMA_50145_folding [endoplasmic reticulum membrane] | several | - | - | -
KLMA_50394 Signal peptidase | H2O [cytoplasm] + KLMA 50394 translocate 3 [cytoplasm] → KLMA_50394 [endoplasmic reticulum] + KLMA_50394_sp [endoplasmic reticulum] | several | - | - | -
KLMA_50394_export sp to cytosol | KLMA_50394_sp [endoplasmic reticulum] → KLMA 50394 sp [cytoplasm] | several | - | - | -
KLMA_50394_GPI_G6_M9_Survaliancecplx formation of misfoled protein_Yos9p_Hrd1p_Hrd3p | 8 Ubiquitin for Transfer [cytoplasm] + KLMA_50394_GPI_G6_M9_misf_G5 [endoplasmic reticulum] → 8 Ubiquitin [cytoplasm] + KLMA 50394 GPI G6 M9 misf G6 [cytoplasm] | several | - | - | -
KLMA 50394 GPI G6 M9 ERAD sec Dsk2p Rad23p Png1p Uba1p complex | KLMA 50394 GPI G6 M9 misf G6 [cytoplasm] → 2 N-acetyl-alpha-D-glucosamine 1-phosphate [cytoplasm] + 7 D-mannose [endoplasmic reticulum] + KLMA 50394 misfolding [cytoplasm] | several | - | - | -
KLMA 50394 GPI G6 M8 GNG G4 mature LDSV Arf1p Sec3p Sec5p Sec6p Sec8p Sec10p Sec15p Exo70p Exo84p Sec4p Chc1p Clc1p | H2O [cytoplasm] + GTP [cytoplasm] + KLMA 50394 GPI G6 M8 GNG G4 mature[Golgi] [Golgi] → H+ [cytoplasm] + phosphate [cytoplasm] + GDP [cytoplasm] + KLMA_50394_folding [cell envelope] | several | - | - | -
sec_Sec12p_Sar1p_Sec23p_Sec24p_Bet1p_Bos1p_complex_formation | KLMA 40556 folding [cytoplasm] + KLMA 80155 folding [cytoplasm] + KLMA_50394_folding [cell envelope] + KLMA_70031_folding[Golgi membrane] [Golgi membrane] + KLMA 20498 folding [cytoplasm] → sec_Sec12p_Sar1p_Sec23p_Sec24p_Bet1p_Bos1p_complex [endoplasmic reticulum membrane] | several | - | - | -
KLMA_50417 Signal peptidase | H2O [cytoplasm] + KLMA 50417 translocate 3 [cytoplasm] → KLMA_50417 [endoplasmic reticulum] + KLMA_50417_sp [endoplasmic reticulum] | several | - | - | -
KLMA_50417_export sp to cytosol | KLMA_50417_sp [endoplasmic reticulum] → KLMA 50417 sp [cytoplasm] | several | - | - | -
KLMA_50417_Survaliancecplx formation of misfoled protein_Yos9p_Hrd1p_Hrd3p | 8 Ubiquitin for Transfer [cytoplasm] + KLMA_50417_misf_G5 [endoplasmic reticulum] → 8 Ubiquitin [cytoplasm] + KLMA 50417 misf G6 [cytoplasm] | several | - | - | -
KLMA 50417 mature LDSV Arf1p Sec3p Sec5p Sec6p Sec8p Sec10p Sec15p Exo70p Exo84p Sec4p Chc1p Clc1p | H2O [cytoplasm] + GTP [cytoplasm] + KLMA 50417 mature[Golgi] [Golgi] → H+ [cytoplasm] + phosphate [cytoplasm] + GDP [cytoplasm] + KLMA_50417_folding [cell envelope] | several | - | - | -
Importing KLMA_50462 into n | KLMA 50462 peptide [cytoplasm] → KLMA 50462 peptide [nucleus] | several | - | - | -
export KLMA_50462 subunit from n | KLMA 50462 subunit [nucleus] → KLMA 50462 subunit [cytoplasm] | several | - | - | -
KLMA_50522 Signal peptidase | H2O [cytoplasm] + KLMA 50522 translocate 3 [cytoplasm] → KLMA_50522 [endoplasmic reticulum] + KLMA_50522_sp [endoplasmic reticulum] | several | - | - | -
KLMA_50522_ERNG_NG_OSTC_complex ER N-glycosylation | 9 Glucose(3)Mannose(9)GlucoseNAc(2)-PP-dolichol [endoplasmic reticulum] + KLMA_50522 [endoplasmic reticulum] → 9 dolichyl phosphate[endoplasmic reticulum] + KLMA_50522_G3M9 [endoplasmic reticulum] | several | - | - | -
KLMA_50522_export sp to cytosol | KLMA_50522_sp [endoplasmic reticulum] → KLMA 50522 sp [cytoplasm] | several | - | - | -
KLMA_50522_M9_Survaliancecplx formation of misfoled protein_Yos9p_Hrd1p_Hrd3p | 8 Ubiquitin for Transfer [cytoplasm] + KLMA_50522_M9_misf_G5 [endoplasmic reticulum] → 8 Ubiquitin [cytoplasm] + KLMA 50522 M9 misf G6 [cytoplasm] | several | - | - | -
KLMA 50522 M9 ERAD sec Dsk2p Rad23p Png1p Uba1p complex | KLMA 50522 M9 misf G6 [cytoplasm] → 18 N-acetyl-alpha-D-glucosamine 1-phosphate [cytoplasm] + 63 D-mannose [endoplasmic reticulum] + KLMA 50522 misfolding [cytoplasm] | several | - | - | -
KLMA 50522 M8 GNG G4 mature CPYI Gga1p Gga2p Arf1p Apl4p Apl2p Apm1p Aps1p Chc1p Clc1p Pep12p Vps45p Vps5p Swa2p | 4 H2O [cytoplasm] + 4 GTP [cytoplasm] + KLMA 50522 M8 GNG G4 mature[Golgi] [Golgi] → 4 H+ [cytoplasm] + 4 phosphate [cytoplasm] + 4 GDP [cytoplasm] + KLMA 50522 M8 GNG G4 mature CPY G1 [vacuole] | several | - | - | -
KLMA 50522 M8 GNG G4 mature CPYII Vps4p Vps27p Apl6p Aps3p Apm3p Apl5p Vam3p | ATP [cytoplasm] + H2O [cytoplasm] + KLMA 50522 M8 GNG G4 mature CPY G1 [vacuole] → H+ [cytoplasm] + ADP [cytoplasm] + phosphate [cytoplasm] + KLMA 50522 folding [vacuole] | several | - | - | -
KLMA_60108 Signal peptidase | H2O [cytoplasm] + KLMA 60108 translocate 3 [cytoplasm] → KLMA_60108 [endoplasmic reticulum] + KLMA_60108_sp [endoplasmic reticulum] | several | - | - | -
KLMA_60108_ERNG_NG_OSTC_complex ER N-glycosylation | Glucose(3)Mannose(9)GlucoseNAc(2)-PP-dolichol [endoplasmic reticulum] + KLMA_60108 [endoplasmic reticulum] → dolichyl phosphate[endoplasmic reticulum] + KLMA_60108_G3M9 [endoplasmic reticulum] | several | - | - | -
KLMA_60108_export sp to cytosol | KLMA_60108_sp [endoplasmic reticulum] → KLMA 60108 sp [cytoplasm] | several | - | - | -
KLMA 60108 M9 ERADM sec Sbh1p Sss1p Ssh1p Cdc48p Ubx2p Ufd1p Npl4p complex | 8 Ubiquitin for Transfer [cytoplasm] + KLMA_60108_M9_misf_G5 [endoplasmic reticulum] → 8 Ubiquitin [cytoplasm] + KLMA 60108 M9 misf G6 [cytoplasm] | several | - | - | -
KLMA 60108 M9 ERAD sec Dsk2p Rad23p Png1p Uba1p complex | KLMA 60108 M9 misf G6 [cytoplasm] → 2 N-acetyl-alpha-D-glucosamine 1-phosphate [cytoplasm] + 7 D-mannose [endoplasmic reticulum] + KLMA 60108 misfolding [cytoplasm] | several | - | - | -
KLMA 60108 M8 GNG G4 mature GLER COPI formation Arf1p Gea1p Gea2p Rer1p Erd2p Cop1p Sec26p Sec27p Sec21p Ret2p Sec28p Ret3p | 2 H2O [cytoplasm] + 2 GTP [cytoplasm] + KLMA 60108 M8 GNG G4 mature[Golgi] [Golgi] → 2 H+ [cytoplasm] + 2 phosphate [cytoplasm] + 2 GDP [cytoplasm] + KLMA 60108 M8 GNG G4 mature COPI G1 [cytoplasm] | several | - | - | -
KLMA 60108 M8 GNG G4 mature GLER COPI uncoating and fission Rer1p Ret2p Cop1p Sec27p Sec21p Bet1p | KLMA 60108 M8 GNG G4 mature COPI G1 [cytoplasm] → KLMA_60108_mature [endoplasmic reticulum] | several | - | - | -
KLMA_60158 Signal peptidase | H2O [cytoplasm] + KLMA 60158 translocate 3 [cytoplasm] → KLMA_60158 [endoplasmic reticulum] + KLMA_60158_sp [endoplasmic reticulum] | several | - | - | -
KLMA_60158_export sp to cytosol | KLMA_60158_sp [endoplasmic reticulum] → KLMA 60158 sp [cytoplasm] | several | - | - | -
KLMA_60158_ERADM_sec_Sbh1p_Sss1p_Ssh1p_Cdc48p_Ubx2p_Ufd1p_Npl4p_complex | 8 Ubiquitin for Transfer [cytoplasm] + KLMA_60158_misf_G5 [endoplasmic reticulum] → 8 Ubiquitin [cytoplasm] + KLMA 60158 misf G6 [cytoplasm] | several | - | - | -
KLMA 60158 mature GLER COPI formation Arf1p Gea1p Gea2p Rer1p Erd2p Cop1p Sec26p Sec27p Sec21p Ret2p Sec28p Ret3p | 2 H2O [cytoplasm] + 2 GTP [cytoplasm] + KLMA 60158 mature[Golgi] [Golgi] → 2 H+ [cytoplasm] + 2 phosphate [cytoplasm] + 2 GDP [cytoplasm] + KLMA 60158 mature COPI G1 [cytoplasm] | several | - | - | -
KLMA 60158 mature GLER COPI uncoating and fission Rer1p Ret2p Cop1p Sec27p Sec21p Bet1p | KLMA 60158 mature COPI G1 [cytoplasm] → KLMA_60158_mature [endoplasmic reticulum] | several | - | - | -
KLMA_60158_mature_GLER3_final demand | KLMA_60158_mature [endoplasmic reticulum] → KLMA_60158_folding [endoplasmic reticulum membrane] | several | - | - | -
KLMA_60191 Signal peptidase | H2O [cytoplasm] + KLMA 60191 translocate 3 [cytoplasm] → KLMA_60191 [endoplasmic reticulum] + KLMA_60191_sp [endoplasmic reticulum] | several | - | - | -
KLMA_60191_ERNG_NG_OSTC_complex ER N-glycosylation | 6 Glucose(3)Mannose(9)GlucoseNAc(2)-PP-dolichol [endoplasmic reticulum] + KLMA_60191 [endoplasmic reticulum] → 6 dolichyl phosphate[endoplasmic reticulum] + KLMA_60191_G3M9 [endoplasmic reticulum] | several | - | - | -
KLMA_60191_export sp to cytosol | KLMA_60191_sp [endoplasmic reticulum] → KLMA 60191 sp [cytoplasm] | several | - | - | -
KLMA_60191_M9_Survaliancecplx formation of misfoled protein_Yos9p_Hrd1p_Hrd3p | 8 Ubiquitin for Transfer [cytoplasm] + KLMA_60191_M9_misf_G5 [endoplasmic reticulum] → 8 Ubiquitin [cytoplasm] + KLMA 60191 M9 misf G6 [cytoplasm] | several | - | - | -
KLMA 60191 M9 ERAD sec Dsk2p Rad23p Png1p Uba1p complex | KLMA 60191 M9 misf G6 [cytoplasm] → 12 N-acetyl-alpha-D-glucosamine 1-phosphate [cytoplasm] + 42 D-mannose [endoplasmic reticulum] + KLMA 60191 misfolding [cytoplasm] | several | - | - | -
KLMA 60191 M8 GNG G4 mature GLER COPI formation Arf1p Gea1p Gea2p Rer1p Erd2p Cop1p Sec26p Sec27p Sec21p Ret2p Sec28p Ret3p | 2 H2O [cytoplasm] + 2 GTP [cytoplasm] + KLMA 60191 M8 GNG G4 mature[Golgi] [Golgi] → 2 H+ [cytoplasm] + 2 phosphate [cytoplasm] + 2 GDP [cytoplasm] + KLMA 60191 M8 GNG G4 mature COPI G1 [cytoplasm] | several | - | - | -
KLMA 60191 M8 GNG G4 mature GLER COPI uncoating and fission Rer1p Ret2p Cop1p Sec27p Sec21p Bet1p | KLMA 60191 M8 GNG G4 mature COPI G1 [cytoplasm] → KLMA_60191_mature [endoplasmic reticulum] | several | - | - | -
KLMA_60272 Signal peptidase | H2O [cytoplasm] + KLMA 60272 translocate 3 [cytoplasm] → KLMA_60272 [endoplasmic reticulum] + KLMA_60272_sp [endoplasmic reticulum] | several | - | - | -
KLMA_60272_OG_EROG_Pmt2p_Pmt5p_Pmt1p_Pmt6p_Pmt4p_Pmt3p_complex ER O-glycosylation | dolichyl D-mannosyl phosphate [endoplasmic reticulum] + KLMA_60272 [endoplasmic reticulum] → dolichyl phosphate[endoplasmic reticulum] + KLMA_60272_OG_M1 [endoplasmic reticulum] | several | - | - | -
KLMA_60272_OG_M1_ERNG_NG_OSTC_complex ER N-glycosylation | 2 Glucose(3)Mannose(9)GlucoseNAc(2)-PP-dolichol [endoplasmic reticulum] + KLMA_60272_OG_M1 [endoplasmic reticulum] → 2 dolichyl phosphate[endoplasmic reticulum] + KLMA_60272_OG_M1_G3M9 [endoplasmic reticulum] | several | - | - | -
KLMA_60272_export sp to cytosol | KLMA_60272_sp [endoplasmic reticulum] → KLMA 60272 sp [cytoplasm] | several | - | - | -
KLMA_60272_OG_M1_M9_Survaliancecplx formation of misfoled protein_Yos9p_Hrd1p_Hrd3p | 8 Ubiquitin for Transfer [cytoplasm] + KLMA_60272_OG_M1_M9_misf_G5 [endoplasmic reticulum] → 8 Ubiquitin [cytoplasm] + KLMA 60272 OG M1 M9 misf G6 [cytoplasm] | several | - | - | -
KLMA 60272 OG M1 M9 ERAD sec Dsk2p Rad23p Png1p Uba1p complex | KLMA 60272 OG M1 M9 misf G6 [cytoplasm] → 4 N-acetyl-alpha-D-glucosamine 1-phosphate [cytoplasm] + 15 D-mannose [endoplasmic reticulum] + KLMA 60272 misfolding [cytoplasm] | several | - | - | -
KLMA_60296 Signal peptidase | H2O [cytoplasm] + KLMA 60296 translocate 3 [cytoplasm] → KLMA_60296 [endoplasmic reticulum] + KLMA_60296_sp [endoplasmic reticulum] | several | - | - | -
KLMA_60296_ERNG_NG_OSTC_complex ER N-glycosylation | 4 Glucose(3)Mannose(9)GlucoseNAc(2)-PP-dolichol [endoplasmic reticulum] + KLMA_60296 [endoplasmic reticulum] → 4 dolichyl phosphate[endoplasmic reticulum] + KLMA_60296_G3M9 [endoplasmic reticulum] | several | - | - | -
KLMA_60296_export sp to cytosol | KLMA_60296_sp [endoplasmic reticulum] → KLMA 60296 sp [cytoplasm] | several | - | - | -
KLMA 60296 M9 ERADM sec Sbh1p Sss1p Ssh1p Cdc48p Ubx2p Ufd1p Npl4p complex | 8 Ubiquitin for Transfer [cytoplasm] + KLMA_60296_M9_misf_G5 [endoplasmic reticulum] → 8 Ubiquitin [cytoplasm] + KLMA 60296 M9 misf G6 [cytoplasm] | several | - | - | -
KLMA 60296 M9 ERAD sec Dsk2p Rad23p Png1p Uba1p complex | KLMA 60296 M9 misf G6 [cytoplasm] → 8 N-acetyl-alpha-D-glucosamine 1-phosphate [cytoplasm] + 28 D-mannose [endoplasmic reticulum] + KLMA 60296 misfolding [cytoplasm] | several | - | - | -
KLMA 60296 M8 GNG G4 mature GLER COPI formation Arf1p Gea1p Gea2p Rer1p Erd2p Cop1p Sec26p Sec27p Sec21p Ret2p Sec28p Ret3p | 2 H2O [cytoplasm] + 2 GTP [cytoplasm] + KLMA 60296 M8 GNG G4 mature[Golgi] [Golgi] → 2 H+ [cytoplasm] + 2 phosphate [cytoplasm] + 2 GDP [cytoplasm] + KLMA 60296 M8 GNG G4 mature COPI G1 [cytoplasm] | several | - | - | -
KLMA 60296 M8 GNG G4 mature GLER COPI uncoating and fission Rer1p Ret2p Cop1p Sec27p Sec21p Bet1p | KLMA 60296 M8 GNG G4 mature COPI G1 [cytoplasm] → KLMA_60296_mature [endoplasmic reticulum] | several | - | - | -
KLMA_60296_M8_GNG_G4_mature_GLER3_final demand | KLMA_60296_mature [endoplasmic reticulum] → KLMA_60296_folding [endoplasmic reticulum membrane] | several | - | - | -
KLMA_60372_Post_translation_PSTA_sec_BIP_NEFS_complex | 23 ATP [cytoplasm] + 23 H2O [cytoplasm] + KLMA 60372 translocate 3 [cytoplasm] → 23 H+ [cytoplasm] + 23 ADP [cytoplasm] + 23 phosphate [cytoplasm] + KLMA_60372 [endoplasmic reticulum] | several | - | - | -
KLMA_60372_Survaliancecplx formation of misfoled protein_Yos9p_Hrd1p_Hrd3p | 8 Ubiquitin for Transfer [cytoplasm] + KLMA_60372_misf_G5 [endoplasmic reticulum] → 8 Ubiquitin [cytoplasm] + KLMA 60372 misf G6 [cytoplasm] | several | - | - | -
KLMA_60380_Post_translation_PSTA_sec_BIP_NEFS_complex | 5 ATP [cytoplasm] + 5 H2O [cytoplasm] + KLMA 60380 translocate 3 [cytoplasm] → 5 H+ [cytoplasm] + 5 ADP [cytoplasm] + 5 phosphate [cytoplasm] + KLMA_60380 [endoplasmic reticulum] | several | - | - | -
KLMA_60380_Survaliancecplx formation of misfoled protein_Yos9p_Hrd1p_Hrd3p | 8 Ubiquitin for Transfer [cytoplasm] + KLMA_60380_misf_G5 [endoplasmic reticulum] → 8 Ubiquitin [cytoplasm] + KLMA 60380 misf G6 [cytoplasm] | several | - | - | -
KLMA 60380 mature GLER COPI formation Arf1p Gea1p Gea2p Rer1p Erd2p Cop1p Sec26p Sec27p Sec21p Ret2p Sec28p Ret3p | 2 H2O [cytoplasm] + 2 GTP [cytoplasm] + KLMA 60380 mature[Golgi] [Golgi] → 2 H+ [cytoplasm] + 2 phosphate [cytoplasm] + 2 GDP [cytoplasm] + KLMA 60380 mature COPI G1 [cytoplasm] | several | - | - | -
KLMA 60380 mature GLER COPI uncoating and fission Rer1p Ret2p Cop1p Sec27p Sec21p Bet1p | KLMA 60380 mature COPI G1 [cytoplasm] → KLMA_60380_mature [endoplasmic reticulum] | several | - | - | -
KLMA_60505_Post_translation_PSTA_sec_BIP_NEFS_complex | 5 ATP [cytoplasm] + 5 H2O [cytoplasm] + KLMA 60505 translocate 3 [cytoplasm] → 5 H+ [cytoplasm] + 5 ADP [cytoplasm] + 5 phosphate [cytoplasm] + KLMA_60505 [endoplasmic reticulum] | several | - | - | -
KLMA_60505_Survaliancecplx formation of misfoled protein_Yos9p_Hrd1p_Hrd3p | 8 Ubiquitin for Transfer [cytoplasm] + KLMA_60505_misf_G5 [endoplasmic reticulum] → 8 Ubiquitin [cytoplasm] + KLMA 60505 misf G6 [cytoplasm] | several | - | - | -
KLMA_70031 Signal peptidase | H2O [cytoplasm] + KLMA 70031 translocate 3 [cytoplasm] → KLMA_70031 [endoplasmic reticulum] + KLMA_70031_sp [endoplasmic reticulum] | several | - | - | -
KLMA_70031_export sp to cytosol | KLMA_70031_sp [endoplasmic reticulum] → KLMA 70031 sp [cytoplasm] | several | - | - | -
KLMA_70031_Survaliancecplx formation of misfoled protein_Yos9p_Hrd1p_Hrd3p | 8 Ubiquitin for Transfer [cytoplasm] + KLMA_70031_misf_G5 [endoplasmic reticulum] → 8 Ubiquitin [cytoplasm] + KLMA 70031 misf G6 [cytoplasm] | several | - | - | -
KLMA 70031 mature transportFromGolgiToOthercompartment | KLMA 70031 mature[Golgi] [Golgi] → KLMA_70031_folding[Golgi membrane] [Golgi membrane] | several | - | - | -
KLMA_70049 Signal peptidase | H2O [cytoplasm] + KLMA 70049 translocate 3 [cytoplasm] → KLMA_70049 [endoplasmic reticulum] + KLMA_70049_sp [endoplasmic reticulum] | several | - | - | -
KLMA_70049_ERNG_NG_OSTC_complex ER N-glycosylation | Glucose(3)Mannose(9)GlucoseNAc(2)-PP-dolichol [endoplasmic reticulum] + KLMA_70049 [endoplasmic reticulum] → dolichyl phosphate[endoplasmic reticulum] + KLMA_70049_G3M9 [endoplasmic reticulum] | several | - | - | -
KLMA_70049_export sp to cytosol | KLMA_70049_sp [endoplasmic reticulum] → KLMA 70049 sp [cytoplasm] | several | - | - | -
KLMA 70049 M9 ERADM sec Sbh1p Sss1p Ssh1p Cdc48p Ubx2p Ufd1p Npl4p complex | 8 Ubiquitin for Transfer [cytoplasm] + KLMA_70049_M9_misf_G5 [endoplasmic reticulum] → 8 Ubiquitin [cytoplasm] + KLMA 70049 M9 misf G6 [cytoplasm] | several | - | - | -
KLMA 70049 M9 ERAD sec Dsk2p Rad23p Png1p Uba1p complex | KLMA 70049 M9 misf G6 [cytoplasm] → 2 N-acetyl-alpha-D-glucosamine 1-phosphate [cytoplasm] + 7 D-mannose [endoplasmic reticulum] + KLMA 70049 misfolding [cytoplasm] | several | - | - | -
KLMA 70049 M8 GNG G4 mature GLER COPI formation Arf1p Gea1p Gea2p Rer1p Erd2p Cop1p Sec26p Sec27p Sec21p Ret2p Sec28p Ret3p | 2 H2O [cytoplasm] + 2 GTP [cytoplasm] + KLMA 70049 M8 GNG G4 mature[Golgi] [Golgi] → 2 H+ [cytoplasm] + 2 phosphate [cytoplasm] + 2 GDP [cytoplasm] + KLMA 70049 M8 GNG G4 mature COPI G1 [cytoplasm] | several | - | - | -
KLMA 70049 M8 GNG G4 mature GLER COPI uncoating and fission Rer1p Ret2p Cop1p Sec27p Sec21p Bet1p | KLMA 70049 M8 GNG G4 mature COPI G1 [cytoplasm] → KLMA_70049_mature [endoplasmic reticulum] | several | - | - | -
KLMA_70049_M8_GNG_G4_mature_GLER3_final demand | KLMA_70049_mature [endoplasmic reticulum] → KLMA_70049_folding [endoplasmic reticulum membrane] | several | - | - | -
Importing KLMA_70054 into v | KLMA 70054 peptide [cytoplasm] → KLMA 70054 peptide [vacuole] | several | - | - | -
export KLMA_70054 subunit from v | KLMA 70054 subunit [vacuole] → KLMA 70054 subunit [cytoplasm] | several | - | - | -
KLMA_70091 Signal peptidase | H2O [cytoplasm] + KLMA 70091 translocate 3 [cytoplasm] → KLMA_70091 [endoplasmic reticulum] + KLMA_70091_sp [endoplasmic reticulum] | several | - | - | -
KLMA_70091_export sp to cytosol | KLMA_70091_sp [endoplasmic reticulum] → KLMA 70091 sp [cytoplasm] | several | - | - | -
KLMA_70091_ERADM_sec_Sbh1p_Sss1p_Ssh1p_Cdc48p_Ubx2p_Ufd1p_Npl4p_complex | 8 Ubiquitin for Transfer [cytoplasm] + KLMA_70091_misf_G5 [endoplasmic reticulum] → 8 Ubiquitin [cytoplasm] + KLMA 70091 misf G6 [cytoplasm] | several | - | - | -
KLMA 70091 mature GLER COPI formation Arf1p Gea1p Gea2p Rer1p Erd2p Cop1p Sec26p Sec27p Sec21p Ret2p Sec28p Ret3p | 2 H2O [cytoplasm] + 2 GTP [cytoplasm] + KLMA 70091 mature[Golgi] [Golgi] → 2 H+ [cytoplasm] + 2 phosphate [cytoplasm] + 2 GDP [cytoplasm] + KLMA 70091 mature COPI G1 [cytoplasm] | several | - | - | -
KLMA 70091 mature GLER COPI uncoating and fission Rer1p Ret2p Cop1p Sec27p Sec21p Bet1p | KLMA 70091 mature COPI G1 [cytoplasm] → KLMA_70091_mature [endoplasmic reticulum] | several | - | - | -
KLMA_70091_mature_GLER3_final demand | KLMA_70091_mature [endoplasmic reticulum] → KLMA_70091_folding [endoplasmic reticulum membrane] | several | - | - | -
KLMA_70106_Post_translation_PSTA_sec_BIP_NEFS_complex | 7 ATP [cytoplasm] + 7 H2O [cytoplasm] + KLMA 70106 translocate 3 [cytoplasm] → 7 H+ [cytoplasm] + 7 ADP [cytoplasm] + 7 phosphate [cytoplasm] + KLMA_70106 [endoplasmic reticulum] | several | - | - | -
KLMA_70106_Survaliancecplx formation of misfoled protein_Yos9p_Hrd1p_Hrd3p | 8 Ubiquitin for Transfer [cytoplasm] + KLMA_70106_misf_G5 [endoplasmic reticulum] → 8 Ubiquitin [cytoplasm] + KLMA 70106 misf G6 [cytoplasm] | several | - | - | -
KLMA 70106 mature LDSV Arf1p Sec3p Sec5p Sec6p Sec8p Sec10p Sec15p Exo70p Exo84p Sec4p Chc1p Clc1p | H2O [cytoplasm] + GTP [cytoplasm] + KLMA 70106 mature[Golgi] [Golgi] → H+ [cytoplasm] + phosphate [cytoplasm] + GDP [cytoplasm] + KLMA_70106_folding [cell envelope] | several | - | - | -
KLMA_70117 Signal peptidase | H2O [cytoplasm] + KLMA 70117 translocate 3 [cytoplasm] → KLMA_70117 [endoplasmic reticulum] + KLMA_70117_sp [endoplasmic reticulum] | several | - | - | -
KLMA_70117_export sp to cytosol | KLMA_70117_sp [endoplasmic reticulum] → KLMA 70117 sp [cytoplasm] | several | - | - | -
KLMA 70117 DSB ERADM sec Sbh1p Sss1p Ssh1p Cdc48p Ubx2p Ufd1p Npl4p complex | 8 Ubiquitin for Transfer [cytoplasm] + KLMA_70117_DSB_misf_G5 [endoplasmic reticulum] → 8 Ubiquitin [cytoplasm] + KLMA 70117 DSB misf G6 [cytoplasm] | several | - | - | -
KLMA 70117 DSB mature GLER COPI formation Arf1p Gea1p Gea2p Rer1p Erd2p Cop1p Sec26p Sec27p Sec21p Ret2p Sec28p Ret3p | 2 H2O [cytoplasm] + 2 GTP [cytoplasm] + KLMA 70117 DSB mature[Golgi] [Golgi] → 2 H+ [cytoplasm] + 2 phosphate [cytoplasm] + 2 GDP [cytoplasm] + KLMA 70117 DSB mature COPI G1 [cytoplasm] | several | - | - | -
KLMA 70117 DSB mature GLER COPI uncoating and fission Rer1p Ret2p Cop1p Sec27p Sec21p Bet1p | KLMA 70117 DSB mature COPI G1 [cytoplasm] → KLMA_70117_mature [endoplasmic reticulum] | several | - | - | -
KLMA_70241 Signal peptidase | H2O [cytoplasm] + KLMA 70241 translocate 3 [cytoplasm] → KLMA_70241 [endoplasmic reticulum] + KLMA_70241_sp [endoplasmic reticulum] | several | - | - | -
KLMA_70241_OG_EROG_Pmt2p_Pmt5p_Pmt1p_Pmt6p_Pmt4p_Pmt3p_complex ER O-glycosylation | dolichyl D-mannosyl phosphate [endoplasmic reticulum] + KLMA_70241 [endoplasmic reticulum] → dolichyl phosphate[endoplasmic reticulum] + KLMA_70241_OG_M1 [endoplasmic reticulum] | several | - | - | -
KLMA 70241 OG M1 ERAD misfold sec Kar2p complex | 14 H2O[endoplasmic reticulum] + 14 ATP [endoplasmic reticulum] + KLMA_70241_OG_M1 [endoplasmic reticulum] → 14 H+[endoplasmic reticulum] + 14 phosphate [endoplasmic reticulum] + 14 ADP [endoplasmic reticulum] + KLMA_70241_OG_M1_misf [endoplasmic reticulum] | several | - | - | -
KLMA_70241_OG_M1_COPII_TransM_ERGL1B_sec_Sec12p_Sar1p_Sec23p_Sec24p_Bet1p_Bos1p_complex Pre budding complex forming for soluble proteins | H2O[endoplasmic reticulum] + GTP [endoplasmic reticulum] + KLMA_70241_OG_M1 [endoplasmic reticulum] → H+[endoplasmic reticulum] + GDP [endoplasmic reticulum] + phosphate [endoplasmic reticulum] + KLMA_70241_OG_M1_COP_coated [endoplasmic reticulum] | several | - | - | -
KLMA_70241_OG_M1_COPII_common_ERGLA_Sec12p_Sar1p_Sec23p_Sec24p_Erv29p COPII formation | KLMA_70241_OG_M1_COP_coated [endoplasmic reticulum] → KLMA 70241 OG M1 COP coated [cytoplasm] | several | - | - | -
KLMA_70241_OG_M1_COPII_common_ERGLA_Ypt1p_Uso1p_bug1p_Bet3p_Bet5p_Trs20p_Trs23p_Trs31p_Trs33p COPII fusion | H2O [cytoplasm] + GTP [cytoplasm] + KLMA 70241 OG M1 COP coated [cytoplasm] → H+ [cytoplasm] + phosphate [cytoplasm] + GDP [cytoplasm] + KLMA 70241 OG M1[Golgi] [Golgi] | several | - | - | -
KLMA_70241_export sp to cytosol | KLMA_70241_sp [endoplasmic reticulum] → KLMA 70241 sp [cytoplasm] | several | - | - | -
KLMA_70241_OG_M1_Survaliancecplx formation of misfoled protein_Yos9p_Hrd1p_Hrd3p | 8 Ubiquitin for Transfer [cytoplasm] + KLMA_70241_OG_M1_misf_G5 [endoplasmic reticulum] → 8 Ubiquitin [cytoplasm] + KLMA 70241 OG M1 misf G6 [cytoplasm] | several | - | - | -
KLMA 70241 OG M1 ERAD sec Dsk2p Rad23p Png1p Uba1p complex | KLMA 70241 OG M1 misf G6 [cytoplasm] → D-mannose [endoplasmic reticulum] + KLMA 70241 misfolding [cytoplasm] | several | - | - | -
KLMA_70250_Post_translation_PSTA_sec_BIP_NEFS_complex | 8 ATP [cytoplasm] + 8 H2O [cytoplasm] + KLMA 70250 translocate 3 [cytoplasm] → 8 H+ [cytoplasm] + 8 ADP [cytoplasm] + 8 phosphate [cytoplasm] + KLMA_70250 [endoplasmic reticulum] | several | - | - | -
KLMA 70250 ERAD misfold sec Kar2p complex | 8 H2O[endoplasmic reticulum] + 8 ATP [endoplasmic reticulum] + KLMA_70250 [endoplasmic reticulum] → 8 H+[endoplasmic reticulum] + 8 phosphate [endoplasmic reticulum] + 8 ADP [endoplasmic reticulum] + KLMA_70250_misf [endoplasmic reticulum] | several | - | - | -
KLMA_70250_s_COPII_normal_ERGL1A_sec_Sec12p_Sar1p_Sec23p_Sec24p_Erv29p_Bet1p_Bos1p_complex Pre budding complex forming for soluble proteins | H2O[endoplasmic reticulum] + GTP [endoplasmic reticulum] + KLMA_70250 [endoplasmic reticulum] → H+[endoplasmic reticulum] + GDP [endoplasmic reticulum] + phosphate [endoplasmic reticulum] + KLMA_70250_COP_coated [endoplasmic reticulum] | several | - | - | -
KLMA_70250_COPII_common_ERGLA_Sec12p_Sar1p_Sec23p_Sec24p_Erv29p COPII formation | KLMA_70250_COP_coated [endoplasmic reticulum] → KLMA 70250 COP coated [cytoplasm] | several | - | - | -
KLMA_70250_COPII_common_ERGLA_Ypt1p_Uso1p_bug1p_Bet3p_Bet5p_Trs20p_Trs23p_Trs31p_Trs33p COPII fusion | H2O [cytoplasm] + GTP [cytoplasm] + KLMA 70250 COP coated [cytoplasm] → H+ [cytoplasm] + phosphate [cytoplasm] + GDP [cytoplasm] + KLMA_70250[Golgi] [Golgi] | several | - | - | -
KLMA_70250_Survaliancecplx formation of misfoled protein_Yos9p_Hrd1p_Hrd3p | 8 Ubiquitin for Transfer [cytoplasm] + KLMA_70250_misf_G5 [endoplasmic reticulum] → 8 Ubiquitin [cytoplasm] + KLMA 70250 misf G6 [cytoplasm] | several | - | - | -
KLMA 70250 mature LDSV Arf1p Sec3p Sec5p Sec6p Sec8p Sec10p Sec15p Exo70p Exo84p Sec4p Chc1p Clc1p | H2O [cytoplasm] + GTP [cytoplasm] + KLMA 70250 mature[Golgi] [Golgi] → H+ [cytoplasm] + phosphate [cytoplasm] + GDP [cytoplasm] + KLMA_70250_folding [cell envelope] | several | - | - | -
KLMA_70279_Post_translation_PSTA_sec_BIP_NEFS_complex | 11 ATP [cytoplasm] + 11 H2O [cytoplasm] + KLMA 70279 translocate 3 [cytoplasm] → 11 H+ [cytoplasm] + 11 ADP [cytoplasm] + 11 phosphate [cytoplasm] + KLMA_70279 [endoplasmic reticulum] | several | - | - | -
KLMA 70279 ERAD misfold sec Kar2p complex | 11 H2O[endoplasmic reticulum] + 11 ATP [endoplasmic reticulum] + KLMA_70279 [endoplasmic reticulum] → 11 H+[endoplasmic reticulum] + 11 phosphate [endoplasmic reticulum] + 11 ADP [endoplasmic reticulum] + KLMA_70279_misf [endoplasmic reticulum] | several | - | - | -
KLMA_70279_s_COPII_normal_ERGL1A_sec_Sec12p_Sar1p_Sec23p_Sec24p_Erv29p_Bet1p_Bos1p_complex Pre budding complex forming for soluble proteins | H2O[endoplasmic reticulum] + GTP [endoplasmic reticulum] + KLMA_70279 [endoplasmic reticulum] → H+[endoplasmic reticulum] + GDP [endoplasmic reticulum] + phosphate [endoplasmic reticulum] + KLMA_70279_COP_coated [endoplasmic reticulum] | several | - | - | -
KLMA_70279_COPII_common_ERGLA_Sec12p_Sar1p_Sec23p_Sec24p_Erv29p COPII formation | KLMA_70279_COP_coated [endoplasmic reticulum] → KLMA 70279 COP coated [cytoplasm] | several | - | - | -
KLMA_70279_COPII_common_ERGLA_Ypt1p_Uso1p_bug1p_Bet3p_Bet5p_Trs20p_Trs23p_Trs31p_Trs33p COPII fusion | H2O [cytoplasm] + GTP [cytoplasm] + KLMA 70279 COP coated [cytoplasm] → H+ [cytoplasm] + phosphate [cytoplasm] + GDP [cytoplasm] + KLMA_70279[Golgi] [Golgi] | several | - | - | -
KLMA_70279_Survaliancecplx formation of misfoled protein_Yos9p_Hrd1p_Hrd3p | 8 Ubiquitin for Transfer [cytoplasm] + KLMA_70279_misf_G5 [endoplasmic reticulum] → 8 Ubiquitin [cytoplasm] + KLMA 70279 misf G6 [cytoplasm] | several | - | - | -
KLMA 70279 mature LDSV Arf1p Sec3p Sec5p Sec6p Sec8p Sec10p Sec15p Exo70p Exo84p Sec4p Chc1p Clc1p | H2O [cytoplasm] + GTP [cytoplasm] + KLMA 70279 mature[Golgi] [Golgi] → H+ [cytoplasm] + phosphate [cytoplasm] + GDP [cytoplasm] + KLMA_70279_folding [cell envelope] | several | - | - | -
KLMA_70367 Signal peptidase | H2O [cytoplasm] + KLMA 70367 translocate 3 [cytoplasm] → KLMA_70367 [endoplasmic reticulum] + KLMA_70367_sp [endoplasmic reticulum] | several | - | - | -
KLMA_70367_DSB_PDI_BIP_NEFS_complex Formation of folding complex with Kar2ATP and disulfide bond formation | 10.825 H2O[endoplasmic reticulum] + 10.825 ATP [endoplasmic reticulum] + KLMA_70367 [endoplasmic reticulum] → 10.825 H+[endoplasmic reticulum] + 10.825 phosphate [endoplasmic reticulum] + 10.825 ADP [endoplasmic reticulum] + KLMA_70367_Kar2ATPcplx [endoplasmic reticulum] | several | - | - | -
KLMA_70367_export sp to cytosol | KLMA_70367_sp [endoplasmic reticulum] → KLMA 70367 sp [cytoplasm] | several | - | - | -
KLMA_70367_DSB_OG_M1_M9_Survaliancecplx formation of misfoled protein_Yos9p_Hrd1p_Hrd3p | 8 Ubiquitin for Transfer [cytoplasm] + KLMA_70367_DSB_OG_M1_M9_misf_G5 [endoplasmic reticulum] → 8 Ubiquitin [cytoplasm] + KLMA 70367 DSB OG M1 M9 misf G6 [cytoplasm] | several | - | - | -
KLMA 70367 DSB OG M1 M9 ERAD sec Dsk2p Rad23p Png1p Uba1p complex | KLMA 70367 DSB OG M1 M9 misf G6 [cytoplasm] → 8 N-acetyl-alpha-D-glucosamine 1-phosphate [cytoplasm] + 29 D-mannose [endoplasmic reticulum] + KLMA 70367 misfolding [cytoplasm] | several | - | - | -
KLMA 70367 DSB OG M1 M8 GNG G4 GOG G2 mature GLER COPI formation Arf1p Gea1p Gea2p Rer1p Erd2p Cop1p Sec26p Sec27p Sec21p Ret2p Sec28p Ret3p | 2 H2O [cytoplasm] + 2 GTP [cytoplasm] + KLMA 70367 DSB OG M1 M8 GNG G4 GOG G2 mature[Golgi] [Golgi] → 2 H+ [cytoplasm] + 2 phosphate [cytoplasm] + 2 GDP [cytoplasm] + KLMA 70367 DSB OG M1 M8 GNG G4 GOG G2 mature COPI G1 [cytoplasm] | several | - | - | -
KLMA 70367 DSB OG M1 M8 GNG G4 GOG G2 mature GLER COPI uncoating and fission Rer1p Ret2p Cop1p Sec27p Sec21p Bet1p | KLMA 70367 DSB OG M1 M8 GNG G4 GOG G2 mature COPI G1 [cytoplasm] → KLMA_70367_mature [endoplasmic reticulum] | several | - | - | -
KLMA_70367_DSB_OG_M1_M8_GNG_G4_GOG_G2_mature_GLER3_final demand | KLMA_70367_mature [endoplasmic reticulum] → KLMA_70367_folding [endoplasmic reticulum membrane] | several | - | - | -
KLMA_70378 Signal peptidase | H2O [cytoplasm] + KLMA 70378 translocate 3 [cytoplasm] → KLMA_70378 [endoplasmic reticulum] + KLMA_70378_sp [endoplasmic reticulum] | several | - | - | -
KLMA_70378_OG_EROG_Pmt2p_Pmt5p_Pmt1p_Pmt6p_Pmt4p_Pmt3p_complex ER O-glycosylation | dolichyl D-mannosyl phosphate [endoplasmic reticulum] + KLMA_70378 [endoplasmic reticulum] → dolichyl phosphate[endoplasmic reticulum] + KLMA_70378_OG_M1 [endoplasmic reticulum] | several | - | - | -
KLMA 70378 OG M1 ERAD misfold sec Kar2p complex | 10 H2O[endoplasmic reticulum] + 10 ATP [endoplasmic reticulum] + KLMA_70378_OG_M1 [endoplasmic reticulum] → 10 H+[endoplasmic reticulum] + 10 phosphate [endoplasmic reticulum] + 10 ADP [endoplasmic reticulum] + KLMA_70378_OG_M1_misf [endoplasmic reticulum] | several | - | - | -
KLMA_70378_OG_M1_s_COPII_normal_ERGL1A_sec_Sec12p_Sar1p_Sec23p_Sec24p_Erv29p_Bet1p_Bos1p_complex Pre budding complex forming for soluble proteins | H2O[endoplasmic reticulum] + GTP [endoplasmic reticulum] + KLMA_70378_OG_M1 [endoplasmic reticulum] → H+[endoplasmic reticulum] + GDP [endoplasmic reticulum] + phosphate [endoplasmic reticulum] + KLMA_70378_OG_M1_COP_coated [endoplasmic reticulum] | several | - | - | -
KLMA_70378_OG_M1_COPII_common_ERGLA_Sec12p_Sar1p_Sec23p_Sec24p_Erv29p COPII formation | KLMA_70378_OG_M1_COP_coated [endoplasmic reticulum] → KLMA 70378 OG M1 COP coated [cytoplasm] | several | - | - | -
KLMA_70378_OG_M1_COPII_common_ERGLA_Ypt1p_Uso1p_bug1p_Bet3p_Bet5p_Trs20p_Trs23p_Trs31p_Trs33p COPII fusion | H2O [cytoplasm] + GTP [cytoplasm] + KLMA 70378 OG M1 COP coated [cytoplasm] → H+ [cytoplasm] + phosphate [cytoplasm] + GDP [cytoplasm] + KLMA 70378 OG M1[Golgi] [Golgi] | several | - | - | -
KLMA_70378_export sp to cytosol | KLMA_70378_sp [endoplasmic reticulum] → KLMA 70378 sp [cytoplasm] | several | - | - | -